Pathway: Fatty acid metabolism - Methanosarcina acetivorans
KEGG pathway mac01212
Organism: Methanosarcina acetivorans (Prokaryotes > Archaea > Methanobacteriota > Methanosarcina)
The steps and any description are KEGG's general ones. This genome's genes are matched to them by orthology.
Class: Pathway map

## Reactions
- Acetoacetyl-[acp] => (3R)-3-Hydroxybutanoyl-[acyl-carrier protein]. (3R)-3-Hydroxybutanoyl-[acyl-carrier protein] + NADP+ <=> Acetoacetyl-[acp] + NADPH + H+ (R04533, EC 1.1.1.100). Catalysed by 3-oxoacyl-[acyl-carrier protein] reductase: fabG2 (MA_2686), fabG1 (MA_2687).
- 3-Oxohexanoyl-[acp] => (3R)-3-Hydroxyhexanoyl-[acyl-carrier protein]. (3R)-3-Hydroxyhexanoyl-[acyl-carrier protein] + NADP+ <=> 3-Oxohexanoyl-[acp] + NADPH + H+ (R04953, EC 1.1.1.100). Catalysed by 3-oxoacyl-[acyl-carrier protein] reductase: fabG2, fabG1.
- 3-Oxooctanoyl-[acp] => (3R)-3-Hydroxyoctanoyl-[acyl-carrier protein]. (3R)-3-Hydroxyoctanoyl-[acyl-carrier protein] + NADP+ <=> 3-Oxooctanoyl-[acp] + NADPH + H+ (R04536, EC 1.1.1.100). Catalysed by 3-oxoacyl-[acyl-carrier protein] reductase: fabG2, fabG1.
- 3-Oxodecanoyl-[acp] => (3R)-3-Hydroxydecanoyl-[acyl-carrier protein]. (3R)-3-Hydroxydecanoyl-[acyl-carrier protein] + NADP+ <=> 3-Oxodecanoyl-[acp] + NADPH (R04534, EC 1.1.1.100). Catalysed by 3-oxoacyl-[acyl-carrier protein] reductase: fabG2, fabG1.
- 3-Oxododecanoyl-[acp] => (3R)-3-Hydroxydodecanoyl-[acyl-carrier protein]. (3R)-3-Hydroxydodecanoyl-[acyl-carrier protein] + NADP+ <=> 3-Oxododecanoyl-[acp] + NADPH + H+ (R04964, EC 1.1.1.100). Catalysed by 3-oxoacyl-[acyl-carrier protein] reductase: fabG2, fabG1.
- 3-Oxotetradecanoyl-[acp] => (3R)-3-Hydroxytetradecanoyl-[acyl-carrier protein]. (3R)-3-Hydroxytetradecanoyl-[acyl-carrier protein] + NADP+ <=> 3-Oxotetradecanoyl-[acp] + NADPH + H+ (R04566, EC 1.1.1.100). Catalysed by 3-oxoacyl-[acyl-carrier protein] reductase: fabG2, fabG1.
- 3-Oxohexadecanoyl-[acp] => (3R)-3-Hydroxypalmitoyl-[acyl-carrier protein]. (3R)-3-Hydroxypalmitoyl-[acyl-carrier protein] + NADP+ <=> 3-Oxohexadecanoyl-[acp] + NADPH + H+ (R04543, EC 1.1.1.100). Catalysed by 3-oxoacyl-[acyl-carrier protein] reductase: fabG2, fabG1.
- 3-Oxohexanoyl-CoA <=> Butanoyl-CoA + Acetyl-CoA. Acetyl-CoA + Butanoyl-CoA <=> CoA + 3-Oxohexanoyl-CoA (R01177, EC 2.3.1.9). Catalysed by acetyl-CoA C-acetyltransferase: MA_4042.
- Acetoacetyl-CoA <=> Acetyl-CoA. 2 Acetyl-CoA <=> CoA + Acetoacetyl-CoA (R00238, EC 2.3.1.9). Catalysed by acetyl-CoA C-acetyltransferase: MA_4042.
- 3-Oxostearoyl-[acp] => (3R)-3-Hydroxyoctadecanoyl-[acyl-carrier protein]. 3-Oxostearoyl-[acp] + NADPH + H+ <=> (3R)-3-Hydroxyoctadecanoyl-[acyl-carrier protein] + NADP+ (R07763, EC 1.1.1.100). Catalysed by 3-oxoacyl-[acyl-carrier protein] reductase: fabG2, fabG1.
